Pentose and glucuronate interconversions in an organism or community that the file does not name
Subsystem of iNovo_vanAB_2022 (GLBRC/iNovo), a genome-scale metabolic model of an organism or community that the file does not name. It holds 7 reactions and 9 genes.
The model file names no subsystems; reactions are grouped by the subsystem or pathway that their identifiers have in BiGG, VMH, KEGG or MetaCyc, so a group may be only a fragment of its pathway.

- UTP + alpha-D-Glucose 1-phosphate → Diphosphate + UDP-glucose in the cytosol. UTP:alpha-D-glucose-1-phosphate uridylyltransferase, encoded by SARO_RS02255.
- UDP-glucose + water + 2 NAD+ ⇌ UDP-glucuronate + 2 NADH + 2 H+ in the cytosol. UDP-glucose:NAD+ 6-oxidoreductase, encoded by SARO_RS16520.
- D-Xylose ⇌ D-Xylulose in the cytosol. D-xylose aldose-ketose-isomerase, encoded by SARO_RS03785.
- ATP + D-Xylulose ⇌ ADP + D-Xylulose 5-phosphate in the cytosol. ATP:D-xylulose 5-phosphotransferase, encoded by SARO_RS03780.
- D-Glucuronate ⇌ D-Fructuronate in the cytosol. D-glucuronate aldose-ketose-isomerase, encoded by SARO_RS18490 or SARO_RS19260.
- D-Mannonate + NAD+ ⇌ D-Fructuronate + NADH + H+ in the cytosol. D-Mannonate:NAD+ 5-oxidoreductase, encoded by SARO_RS18495 or SARO_RS19265.
- D-Mannonate ⇌ 2-Dehydro-3-deoxy-D-gluconate + water in the cytosol. D-mannonate hydro-lyase, encoded by SARO_RS19250.

Genes: SARO_RS16520, SARO_RS02255, SARO_RS03785, SARO_RS18490, SARO_RS19260, SARO_RS03780, SARO_RS18495, SARO_RS19265, SARO_RS19250